One subsystem of MAGs_co_9042 (ParkinsonLab/ChickenGIT_modeling), a genome-scale metabolic model of an organism or community that the file does not name: 3 reactions and 1 gene.

reaction | equation | compartment | EC | gene rule | PMID
3-oxoadipate:NAD+ oxidoreductase | H+ + NADH + Maleylacetate -> NAD + 3-Oxoadipate | cytosol | 1.3.1.32 | MAGs_co_9042_fna4_60698_59274 | -
3-oxoadipate:NADP+ oxidoreductase | H+ + NADPH + Maleylacetate -> NADP + 3-Oxoadipate | cytosol | 1.3.1.32 | MAGs_co_9042_fna4_60698_59274 | -
maleylacetate reductase | H+ + NADH + 5-Methylmaleylacetate -> NAD + 2-Methyl-3-oxoadipate | cytosol | 1.3.1.32 | MAGs_co_9042_fna4_60698_59274 | -

Subsystem: gamma-resorcylate degradation II